Pathway: DNA replication - Clostridium sp. BNL1100
KEGG pathway clb03030
Organism: Clostridium sp. BNL1100 (Prokaryotes > Bacteria > Clostridia > Clostridium)
The steps and any description are KEGG's general ones. This genome's genes are matched to them by orthology.
Class: Genetic Information Processing > Replication and repair

A complex network of interacting proteins and enzymes is required for DNA replication. Generally, DNA replication follows a multistep enzymatic pathway. At the DNA replication fork, a DNA helicase (DnaB or MCM complex) precedes the DNA synthetic machinery and unwinds the duplex parental DNA in cooperation with the SSB or RPA. On the leading strand, replication occurs continuously in a 5 to 3 direction, whereas on the lagging strand, DNA replication occurs discontinuously by synthesis and joining of short Okazaki fragments. In prokaryotes, the leading strand replication apparatus consists of a DNA polymerase (pol III core), a sliding clamp (beta), and a clamp loader (gamma delta complex). The DNA primase (DnaG) is needed to form RNA primers. Normally, during replication of the lagging-strand DNA template, an RNA primer is removed either by an RNase H or by the 5 to 3 exonuclease activity of DNA pol I, and the DNA ligase joins the Okazaki fragments. In eukaryotes, three DNA polymerases (alpha, delta, and epsilon) have been identified. DNA primase forms a permanent complex with DNA polymerase alpha. PCNA and RFC function as a clamp and a clamp loader. FEN 1 and RNase H1 remove the RNA from the Okazaki fragments and DNA ligase I joins the DNA.

Genes:
- Clo1100_1234: DNA-directed DNA polymerase III PolC [K02337; EC 2.7.7.7]
- Clo1100_1450: DNA polymerase III, alpha chain [K03763; EC 2.7.7.7]
- Clo1100_0264: DNA polymerase III, subunit gamma/tau [K02343; EC 2.7.7.7]
- Clo1100_0164: DNA polymerase III, delta'' subunit [K02341; EC 2.7.7.7]
- Clo1100_2299: DNA polymerase III, delta subunit [K02340; EC 2.7.7.7]
- Clo1100_0002: DNA polymerase III, beta subunit [K02338; EC 2.7.7.7]
- Clo1100_0077: replicative DNA helicase [K02314; EC 5.6.2.3]
- Clo1100_1572: DNA primase, catalytic core [K02316; EC 2.7.7.101]
- Clo1100_0067: single stranded DNA-binding protein [K03111]
- Clo1100_3808: single stranded DNA-binding protein [K03111]
- Clo1100_2075: ribonuclease HI [K03469; EC 3.1.26.4]
- Clo1100_1806: ribonuclease HII [K03470; EC 3.1.26.4]
- Clo1100_2472: DNA polymerase I [K02335; EC 2.7.7.7]
- Clo1100_2331: DNA ligase, NAD-dependent [K01972; EC 6.5.1.2]
